One subsystem of Path2Models BMID000000141681, a genome-scale metabolic model of Thermoanaerobacterium xylanolyticum (strain ATCC 49914 / DSM 7097 / LX-11): 16 reactions and 11 genes.
The model assigns no subsystems; reactions are grouped by the KEGG pathway of their KEGG reaction, so a group may be only a fragment of its pathway. Arrows are two-way because the pipeline did not curate directions.

1. 5,10-Methylenetetrahydrofolate:glycine hydroxymethyltransferase, EC 2.1.2.1
   (6R)-5,10-methylenetetrahydrofolate + H2O + glycine ⇌ L-serine + (6S)-5,6,7,8-tetrahydrofolate  (intracellular)
   Genes: Thexy_0455 or Thexy_0920
   KEGG R00945

2. 10-Formyltetrahydrofolate:5'-phosphoribosylglycinamide formyltransferase, EC 2.1.2.2
   H(+) + N(2)-formyl-N(1)-(5-phospho-D-ribosyl)glycinamide(2-) + (6S)-5,6,7,8-tetrahydrofolate ⇌ 10-formyltetrahydrofolate(2-) + N(1)-(5-phospho-D-ribosyl)glycinamide(1-)  (intracellular)
   Genes: Thexy_0713 or Thexy_0263 or Thexy_0714
   KEGG R04325

3. 10-Formyltetrahydrofolate:5'-phosphoribosyl-5-amino-4-imidazolecarboxamide formyltransferase, EC 2.1.2.3
   10-formyltetrahydrofolate(2-) + 5-amino-1-(5-phospho-D-ribosyl)imidazole-4-carboxamide(2-) ⇌ 5-formamido-1-(5-phospho-D-ribosyl)imidazole-4-carboxamide(2-) + (6S)-5,6,7,8-tetrahydrofolate  (intracellular)
   Genes: Thexy_0714 or Thexy_0263 or Thexy_0713
   KEGG R04560

4. S-aminomethyldihydrolipoylprotein:(6S)-tetrahydrofolate aminomethyltransferase (ammonia-forming), EC 2.1.2.10
   NH4(+) + dihydrolipoylprotein + (6R)-5,10-methylenetetrahydrofolate ⇌ (6S)-5,6,7,8-tetrahydrofolate + S(8)-aminomethyldihydrolipoylprotein  (intracellular)
   Genes: Thexy_0920 or Thexy_0455
   KEGG R04125

5. 5-Methyltetrahydrofolate:L-homocysteine S-methyltransferase, EC 2.1.1.13, 2.1.1.14
   L-methionine zwitterion + (6S)-5,6,7,8-tetrahydrofolate ⇌ homocysteine zwitterion + 5-methyltetrahydrofolate(2-)  (intracellular)
   Genes: Thexy_1842 or Thexy_0868
   KEGG R00946

6. 5-Formiminotetrahydrofolate:L-glutamate N-formiminotransferase, EC 2.1.2.5, 4.3.1.4
   L-glutamate + 5-formimidoyltetrahydrofolate(2-) ⇌ N-formimidoyl-L-glutamate(1-) + (6S)-5,6,7,8-tetrahydrofolate  (intracellular)
   Genes: Thexy_1941
   KEGG R02287

7. R04326, EC 2.1.2.2
   H2O + N(1)-(5-phospho-D-ribosyl)glycinamide(1-) + (6R)-5,10-methenyltetrahydrofolate ⇌ 2 H(+) + N(2)-formyl-N(1)-(5-phospho-D-ribosyl)glycinamide(2-) + (6S)-5,6,7,8-tetrahydrofolate  (intracellular)
   Genes: Thexy_0713
   KEGG R04326

8. 5-Formyltetrahydrofolate:L-glutamate N-formiminotransferase, EC 2.1.2.5
   H(+) + N-formyl-L-glutamate(2-) + (6S)-5,6,7,8-tetrahydrofolate ⇌ L-glutamate + 5-Formyltetrahydrofolate  (intracellular)
   Genes: Thexy_1941
   KEGG R03189

9. S-Aminomethyldihydrolipoylprotein:(6S)-tetrahydrofolate aminomethyltransferase (ammonia-forming), EC 2.1.2.10
   H2O + (6R)-5,10-methenyltetrahydrofolate ⇌ H(+) + 5-Formyltetrahydrofolate  (intracellular)
   Genes: Thexy_0920
   KEGG R02300

10. 10-Formyltetrahydrofolate:L-methionyl-tRNA N-formyltransferase, EC 2.1.2.9
   (6S)-5,6,7,8-tetrahydrofolate + N-formylmethionyl-tRNA(fMet) ⇌ 10-formyltetrahydrofolate(2-) + Met-tRNA(Met)  (intracellular)
   Genes: Thexy_1392 or Thexy_1878
   KEGG R03940

11. 5,10-Methenyltetrahydrofolate 5-hydrolase (decyclizing), EC 3.5.4.9, 6.3.4.3
   H2O + (6R)-5,10-methenyltetrahydrofolate ⇌ H(+) + 10-formyltetrahydrofolate(2-)  (intracellular)
   Genes: Thexy_1185
   KEGG R01655

12. Formate:tetrahydrofolate ligase (ADP-forming), EC 3.5.4.9, 6.3.4.3
   ATP + formate + (6S)-5,6,7,8-tetrahydrofolate ⇌ 10-formyltetrahydrofolate(2-) + ADP + phosphate  (intracellular)
   Genes: Thexy_0263 or Thexy_0713 or Thexy_0714
   KEGG R00943

13. 5-Formiminotetrahydrofolate:glycine N-formiminotransferase, EC 2.1.2.4
   glycine + 5-formimidoyltetrahydrofolate(2-) ⇌ N-formimidoylglycine zwitterion + (6S)-5,6,7,8-tetrahydrofolate  (intracellular)
   Genes: Thexy_1941
   KEGG R02729

14. 5,10-Methylenetetrahydrofolate:D-alanine 2-hydroxymethyltransferase, EC 2.1.2.7
   D-alanine zwitterion + (6R)-5,10-methylenetetrahydrofolate + H2O ⇌ 2-methylserine zwitterion + (6S)-5,6,7,8-tetrahydrofolate  (intracellular)
   Genes: Thexy_0455 or Thexy_0920
   KEGG R01225

15. 5,10-methylenetetrahydrofolate:NADP+ oxidoreductase, EC 1.5.1.5
   (6R)-5,10-methylenetetrahydrofolate + NADP(+) ⇌ (6R)-5,10-methenyltetrahydrofolate + NADPH  (intracellular)
   Genes: Thexy_1185
   KEGG R01220

16. 5,10-methylenetetrahydrofolate:NAD+ oxidoreductase, EC 1.5.1.15, 1.5.1.5
   (6R)-5,10-methylenetetrahydrofolate + NAD(+) ⇌ NADH(2-) + (6R)-5,10-methenyltetrahydrofolate  (intracellular)
   Genes: Thexy_1185
   KEGG R01218

Genes: Thexy_0713, Thexy_0263, Thexy_0714, Thexy_0455, Thexy_0920, Thexy_1842, Thexy_0868, Thexy_1941, Thexy_1185, Thexy_1392, Thexy_1878

Subsystem: One carbon pool by folate